A KEGG organism pathway
Organism: Nostoc sp. PCC 7524 (Prokaryotes > Bacteria > Cyanobacteriota > Nostoc)
Derived from the reference map by orthology, which does not show that the pathway is active here.

## Reactions
UDP-glucose <=> UDP-glucuronate. UDP-glucose + H2O + 2 NAD+ <=> UDP-glucuronate + 2 NADH + 2 H+ (R00286, EC 1.1.1.22). Catalysed by UDPglucose 6-dehydrogenase: Nos7524_0195.
Xylitol <=> D-Xylulose. Xylitol + NAD+ <=> D-Xylulose + NADH + H+ (R01896, EC 1.1.1.14). Catalysed by L-iditol 2-dehydrogenase: Nos7524_2811, Nos7524_4144.
D-Glucose 1-phosphate => UDP-glucose. UTP + D-Glucose 1-phosphate <=> Diphosphate + UDP-glucose (R00289, EC 2.7.7.9). Catalysed by UTP---glucose-1-phosphate uridylyltransferase: Nos7524_3356.
2,5-Dioxopentanoate => 2-Oxoglutarate. 2,5-Dioxopentanoate + NAD+ + H2O <=> 2-Oxoglutarate + NADH + H+ (R11768, EC 1.2.1.-). Catalysed by alpha-ketoglutaric semialdehyde dehydrogenase: Nos7524_2393.
D-Ribulose 5-phosphate <=> D-Xylulose 5-phosphate (R01529, EC 5.1.3.1). Catalysed by ribulose-phosphate 3-epimerase: Nos7524_2350.
D-Ribulose <=> D-Ribulose 5-phosphate. ATP + D-Ribulose <=> ADP + D-Ribulose 5-phosphate (R01526, EC 2.7.1.47). Catalysed by D-ribulokinase: Nos7524_5099.

This pathway is Pentose and glucuronate interconversions - Nostoc sp. PCC 7524.
KEGG pathway nop00040
Class: Metabolism > Carbohydrate metabolism
